Cardiolipin Biosynthesis CL(i-12:0/i-21:0/a-17:0/i-18:0) (SMP0054037, PW054945)

Organism: Homo sapiens
Category: Disease

Description
Cardiolipin (CL) is an important component of the inner mitochondrial membrane where it constitutes about 20% of the total lipid composition. It is essential for the optimal function of numerous enzymes that are involved in mitochondrial energy metabolism. (Wikipedia) Cardiolipin biosynthesis occurs mainly in the mitochondria, but there also exists an alternative synthesis route for CDP-diacylglycerol that takes place in the endoplasmic reticulum. This second route may supplement this pathway. All membrane-localized enzymes are coloured dark green in the image. First, dihydroxyacetone phosphate (or glycerone phosphate) from glycolysis is used by the cytosolic enzyme glycerol-3-phosphate dehydrogenase [NAD(+)] to synthesize sn-glycerol 3-phosphate. Second, the mitochondrial outer membrane enzyme glycerol-3-phosphate acyltransferase esterifies an acyl-group to the sn-1 position of sn-glycerol 3-phosphate to form 1-acyl-sn-glycerol 3-phosphate (lysophosphatidic acid or LPA). Third, the enzyme 1-acyl-sn-glycerol-3-phosphate acyltransferase converts LPA into phosphatidic acid (PA or 1,2-diacyl-sn-glycerol 3-phosphate) by esterifying an acyl-group to the sn-2 position of the glycerol backbone. PA is then transferred to the inner mitochondrial membrane to continue cardiolipin synthesis. Fourth, magnesium-dependent phosphatidate cytidylyltransferase catalyzes the conversion of PA into CDP-diacylglycerol. Fifth, CDP-diacylglycerol--glycerol-3-phosphate 3-phosphatidyltransferase synthesizes phosphatidylglycerophosphate (PGP). Sixth, phosphatidylglycerophosphatase and protein-tyrosine phosphatase dephosphorylates PGP to form phosphatidylglycerol (PG). Last, cardiolipin synthase catalyzes the synthesis of cardiolipin by transferring a phosphatidyl group from a second CDP-diacylglycerol to PG. It requires a divalent metal cation cofactor. Newly synthesized cardiolipins undergo remodeling, a process carried out by the enzyme tafazzin. A mutated tafazzin gene disrupts this post-synthetic remodeling and causes Barth syndrome (BTHS), an X-linked human disease (PMID: 16973164). BTHS patients seem to lack acyl specificity and consequently, many potential cardiolipin species can exist (PMID: 16226238).

Steps
1. NADH + Dihydroxyacetone phosphate + Hydrogen Ion => NAD + Glycerol 3-phosphate; catalysed by Glycerol-3-phosphate dehydrogenase [NAD(+)], cytoplasmic (GPD1)
2. Isododecanoyl-CoA + Glycerol 3-phosphate => Coenzyme A + LPA(i-12:0/0:0); catalysed by Glycerol-3-phosphate acyltransferase 1, mitochondrial (GPAM)
3. LPA(i-12:0/0:0) + Isoheneicosanoyl-CoA => Coenzyme A + PA(i-12:0/i-21:0); catalysed by 1-acyl-sn-glycerol-3-phosphate acyltransferase epsilon (AGPAT5)
4. Cytidine triphosphate + PA(i-12:0/i-21:0) => CDP-DG(i-12:0/i-21:0) + Pyrophosphate; catalysed by Phosphatidate cytidylyltransferase 2 (CDS2); EC 2.7.7.41
5. CDP-DG(i-12:0/i-21:0) + Glycerol 3-phosphate => Cytidine monophosphate + PGP(i-12:0/i-21:0); catalysed by CDP-diacylglycerol--glycerol-3-phosphate 3-phosphatidyltransferase, mitochondrial (PGS1); EC 2.7.8.5
6. Water + PGP(i-12:0/i-21:0) => Phosphate + PG(i-12:0/i-21:0); catalysed by Phosphatidylglycerophosphatase and protein-tyrosine phosphatase 1 (PTPMT1)
7. CDP-DG(a-17:0/i-18:0) + PG(i-12:0/i-21:0) => Cytidine monophosphate + CL(i-12:0/i-21:0/a-17:0/i-18:0); catalysed by Cardiolipin synthase (CRLS1)

Linked pathways
Glycolysis via Dihydroxyacetone phosphate

Proteins
Phosphatidate cytidylyltransferase 2 (CDS2, O95674); Cardiolipin synthase (CRLS1, Q9UJA2); CDP-diacylglycerol--glycerol-3-phosphate 3-phosphatidyltransferase, mitochondrial (PGS1, Q32NB8); Glycerol-3-phosphate acyltransferase 1, mitochondrial (GPAM, Q9HCL2); Glycerol-3-phosphate dehydrogenase [NAD(+)], cytoplasmic (GPD1, P21695); Phosphatidylglycerophosphatase and protein-tyrosine phosphatase 1 (PTPMT1, Q8WUK0); 1-acyl-sn-glycerol-3-phosphate acyltransferase epsilon (AGPAT5, Q9NUQ2)

Metabolites
CDP-DG(a-17:0/i-18:0); CDP-DG(i-12:0/i-21:0); CL(i-12:0/i-21:0/a-17:0/i-18:0); Coenzyme A; Cytidine monophosphate; Cytidine triphosphate; Dihydroxyacetone phosphate; Glycerol 3-phosphate; Hydrogen Ion; Isododecanoyl-CoA; Isoheneicosanoyl-CoA; LPA(i-12:0/0:0); NAD; NADH; PA(i-12:0/i-21:0); PG(i-12:0/i-21:0); PGP(i-12:0/i-21:0); Phosphate; Pyrophosphate; Water

References
PMID 16678169, PMID 21173190, PMID 22409430, PMID 18238778, PMID 16460752, PMID 24549054, PMID 7772607, PMID 14702039, PMID 17974005